Pantothenate and CoA biosynthesis in Clostridium cellulolyticum (strain ATCC 35319 / DSM 5812 / JCM 6584 / H10)
Subsystem of Path2Models BMID000000140414, a genome-scale metabolic model of Clostridium cellulolyticum (strain ATCC 35319 / DSM 5812 / JCM 6584 / H10). It holds 20 reactions and 35 genes.
The model assigns no subsystems; reactions are grouped by the KEGG pathway of their KEGG reaction, so a group may be only a fragment of its pathway. Arrows are two-way because the pipeline did not curate directions.

1. pyruvate:pyruvate acetaldehydetransferase (decarboxylating), EC 2.2.1.6, 4.1.3.18
   H(+) + 2 pyruvate ⇌ CO(2) + 2-acetyllactate  (intracellular)
   Genes: Ccel_0303 or Ccel_3436 or Ccel_3437 or MetaCyc_GJET_3511_MONOMER

2. 2,3-Dihydroxy-3-methylbutanoate:NADP+ oxidoreductase (isomerizing), EC 1.1.1.86
   H(+) + 2-acetyllactate + NADPH ⇌ NADP(+) + 2,3-dihydroxy-3-methylbutanoate  (intracellular)
   Genes: Ccel_3435 or MetaCyc_GJET_3510_MONOMER

3. 2,3-Dihydroxy-3-methylbutanoate hydro-lyase, EC 4.2.1.9
   2,3-dihydroxy-3-methylbutanoate ⇌ H2O + 3-methyl-2-oxobutanoate  (intracellular)
   Genes: Ccel_0302 or Ccel_1264 or MetaCyc_GJET_308_MONOMER

4. L-Valine:2-oxoglutarate aminotransferase, EC 2.6.1.42, 2.6.1.6
   3-methyl-2-oxobutanoate + L-glutamate ⇌ L-valine zwitterion + 2-oxoglutarate  (intracellular)
   Genes: Ccel_1802 or Ccel_1877 or MetaCyc_GJET_1922_MONOMER

5. 5,10-Methylenetetrahydrofolate:3-methyl-2-oxobutanoate hydroxymethyltransferase, EC 2.1.2.11
   (6R)-5,10-methylenetetrahydrofolate + H2O + 3-methyl-2-oxobutanoate ⇌ (6S)-5,6,7,8-tetrahydrofolate + 2-dehydropantoate  (intracellular)
   Genes: Ccel_1787 or MetaCyc_GJET_1829_MONOMER

6. (R)-Pantoate:NADP+ 2-oxidoreductase, EC 1.1.1.169
   H(+) + NADPH + 2-dehydropantoate ⇌ NADP(+) + (R)-pantoate  (intracellular)

7. (R)-Pantoate:beta-alanine ligase (AMP-forming), EC 6.3.2.1
   H(+) + diphosphate(3-) + AMP + (R)-pantothenate ⇌ beta-alanine zwitterion + ATP + (R)-pantoate  (intracellular)
   Genes: Ccel_1786 or MetaCyc_GJET_1828_MONOMER

8. L-aspartate 1-carboxy-lyase (beta-alanine-forming), EC 4.1.1.11, 4.1.1.15
   H(+) + L-aspartate(1-) ⇌ CO(2) + beta-alanine zwitterion  (intracellular)
   Genes: Ccel_0981 or Ccel_1785 or MetaCyc_GJET_1827_MONOMER

9. Pantothenate amidohydrolase, EC 3.5.1.22
   H2O + (R)-pantothenate ⇌ beta-alanine zwitterion + (R)-pantoate  (intracellular)
   Genes: Ccel_1786

10. N-[(R)-4'-Phosphopantothenoyl]-L-cysteine carboxy-lyase, EC 4.1.1.36
   H(+) + N-[(R)-4-phosphonatopantothenoyl]-L-cysteinate ⇌ CO(2) + D-pantetheine 4'-phosphate  (intracellular)
   Genes: Ccel_3188 or MetaCyc_GJET_3254_MONOMER

11. ATP:pantothenate 4'-phosphotransferase, EC 2.7.1.33, 2.7.1.34
   H(+) + D-pantetheine 4'-phosphate + ADP ⇌ pantetheine + ATP  (intracellular)
   Genes: Ccel_0136 or Ccel_0705

12. ATP:pantetheine-4'-phosphate adenylyltransferase, EC 2.7.7.3
   H(+) + ATP + D-pantetheine 4'-phosphate ⇌ diphosphate(3-) + 3'-dephospho-CoA(2-)  (intracellular)
   Genes: Ccel_1880 or MetaCyc_GJET_1925_MONOMER

13. ATP:dephospho-CoA 3'-phosphotransferase, EC 2.7.1.24
   H(+) + CoA + ADP ⇌ ATP + 3'-dephospho-CoA(2-)  (intracellular)
   Genes: Ccel_2074 or MetaCyc_GJET_2120_MONOMER

14. Dephospho-CoA nucleotidohydrolase, EC 3.6.1.9
   H2O + 3'-dephospho-CoA(2-) ⇌ 2 H(+) + AMP + D-pantetheine 4'-phosphate  (intracellular)
   Genes: Ccel_1880

15. [Acyl-carrier-protein] 4'-pantetheine-phosphohydrolase, EC 3.1.4.14
   H2O + holo-[acyl-carrier protein] ⇌ apo-[acyl-carrier protein] + D-pantetheine 4'-phosphate  (intracellular)

16. CoA:apo-[acyl-carrier-protein] pantetheinephosphotransferase, EC 2.7.8.-, 2.7.8.7
   CoA + apo-[acyl-carrier protein] ⇌ adenosine 3',5'-bisphosphate + holo-[acyl-carrier protein]  (intracellular)
   Genes: Ccel_0030 or Ccel_0671 or MetaCyc_GJET_32_MONOMER or MetaCyc_GJET_692_MONOMER

17. (R)-4'-Phosphopantothenate:L-cysteine ligase, EC 6.3.2.5
   H(+) + diphosphate(3-) + AMP + N-[(R)-4-phosphonatopantothenoyl]-L-cysteinate ⇌ ATP + (R)-4'-phosphopantothenate + L-cysteine zwitterion  (intracellular)
   Genes: Ccel_3187

18. (R)-4'-Phosphopantothenate:L-cysteine ligase, EC 6.3.2.5
   (R)-4'-phosphopantothenate + L-cysteine zwitterion + CTP(3-) ⇌ H(+) + diphosphate(3-) + CMP + N-[(R)-4-phosphonatopantothenoyl]-L-cysteinate  (intracellular)
   Genes: Ccel_3187 or MetaCyc_GJET_3253_MONOMER

19. ATP:pantothenate 4'-phosphotransferase, EC 2.7.1.33
   H(+) + N-[(R)-4-phosphonatopantothenoyl]-L-cysteinate + ADP ⇌ ATP + N-[(R)-pantothenoyl]-L-cysteinate  (intracellular)
   Genes: Ccel_0136 or Ccel_0705

20. ATP:pantothenate 4'-phosphotransferase, EC 2.7.1.33
   H(+) + (R)-4'-phosphopantothenate + ADP ⇌ ATP + (R)-pantothenate  (intracellular)
   Genes: Ccel_0136 or Ccel_0705 or MetaCyc_GJET_139_MONOMER or MetaCyc_GJET_726_MONOMER